Valine, leucine and isoleucine biosynthesis in Novosphingobium pentaromativorans US6-1
Subsystem of KBase model GCF_000767465.1, a genome-scale metabolic model of Novosphingobium pentaromativorans US6-1. It holds 9 reactions and 9 genes.
The model file names no subsystems; reactions are grouped by the subsystem or pathway that their identifiers have in BiGG, VMH, KEGG or MetaCyc, so a group may be only a fragment of its pathway.

reaction | equation | compartment | EC | gene rule | PMID
acetyl-CoA:3-methyl-2-oxobutanoate C-acetyltransferase (thioester-hydrolysing, carboxymethyl-forming) | H2O + Acetyl-CoA + 3-Methyl-2-oxobutanoate => CoA + H+ + 2-Isopropylmalate | cytosol | 2.3.3.13, 4.1.3.12 | JI59_RS00485 | -
2-Isopropylmalate hydro-lyase | 2-Isopropylmalate <=> H2O + 2-Isopropylmaleate | cytosol | 4.2.1.33 | (JI59_RS06160 and JI59_RS21110) or (JI59_RS06155 and JI59_RS21115) or (JI59_RS21110 and JI59_RS06155 and JI59_RS21115 and JI59_RS06160) | -
3-Isopropylmalate hydro-lyase | 3-Isopropylmalate <=> H2O + 2-Isopropylmaleate | cytosol | 4.2.1.33 | (JI59_RS06160 and JI59_RS21110) or (JI59_RS06155 and JI59_RS21115) or (JI59_RS21110 and JI59_RS06155 and JI59_RS21115 and JI59_RS06160) | -
(S)-2-Aceto-2-hydroxybutanoate:NADP+ oxidoreductase (isomerizing) | 2-Aceto-2-hydroxybutanoate <=> (R)-3-Hydroxy-3-methyl-2-oxopentanoate | cytosol | 1.1.1.86, 5.4.99.3 | JI59_RS00500 | -
(R)-2,3-Dihydroxy-3-methylpentanoate:NADP+ oxidoreductase (isomerizing) | NADP + 2,3-Dihydroxy-3-methylvalerate <=> NADPH + H+ + (R)-3-Hydroxy-3-methyl-2-oxopentanoate | cytosol | 1.1.1.86 | JI59_RS00500 | -
3-Isopropylmalate:NAD+ oxidoreductase | NAD + 3-Isopropylmalate <=> NADH + H+ + 2-isopropyl-3-oxosuccinate | cytosol | 1.1.1.85 | JI59_RS17400 | -
L-Isoleucine:NAD+ oxidoreductase(deaminating) | H2O + NAD + L-Isoleucine <=> NADH + NH3 + H+ + 3MOP | cytosol | 1.4.1.9 | JI59_RS21575 | -
(R)-2,3-Dihydroxy-3-methylpentanoate hydro-lyase | 2,3-Dihydroxy-3-methylvalerate => H2O + 3MOP | cytosol | 4.2.1.9 | JI59_RS01490 | -
(R)-2,3-Dihydroxy-3-methylbutanoate:NADP+ oxidoreductase (isomerizing) | NADP + 2,3-Dihydroxy-isovalerate <=> NADPH + H+ + 2-Oxo-3-hydroxyisovalerate | cytosol | 1.1.1.86 | JI59_RS00500 | -

Genes: JI59_RS00485, JI59_RS00500, JI59_RS06160, JI59_RS21110, JI59_RS06155, JI59_RS21115, JI59_RS17400, JI59_RS21575, JI59_RS01490